AGORA2 Enterococcus durans FB129 CNAB 4: Methionine and cysteine metabolism
Organism: Enterococcus durans FB129 CNAB 4
12 reactions and 18 genes.

1. S-adenosylhomocysteine nucleosidase reversible, EC 3.2.2.9
   S-Adenosyl-L-homocysteine + H2O <-> Adenine + S-Ribosyl-L-homocysteine  (cytosol)
   Genes: HMPREF9307_RS13975 and HMPREF9307_RS13975

2. S-ribosylhomocysteine cleavage enzyme, EC 4.4.1.21
   S-Ribosyl-L-homocysteine -> 4,5-dihydroxy-2,3-pentanedione + L-homocysteine  (cytosol)
   Genes: HMPREF9307_RS13640

3. Cystathionine Beta-Synthase, EC 4.2.1.22
   L-homocysteine + L-serine -> L-cystathionine + H2O  (cytosol)
   Genes: 883162.3.2160_8.peg or 883162.3.76_5.peg

4. Cystathionine G-Lyase, EC 4.4.1.1
   L-cystathionine + H2O -> 2-Oxobutanoate + L-cysteine + Ammonium  (cytosol)
   Genes: HMPREF9307_RS13645

5. Cysteine Desulfhydrase, EC 4.4.1.1
   L-cysteine + H2O -> Hydrogen sulfide + Ammonium + Pyruvate  (cytosol)
   Genes: HMPREF9307_RS13645 or HMPREF9307_RS06495

6. cysteine synthase, EC 2.5.1.47
   O-Acetyl-L-serine + Hydrogen sulfide -> Acetate + L-cysteine + H+  (cytosol)
   Genes: 883162.3.2160_8.peg or 883162.3.76_5.peg

7. cysteine synthase (Thiosulfate), EC 2.5.1.47
   O-Acetyl-L-serine + Reduced thioredoxin + thiosulfate(2-) <-> Acetate + L-cysteine + H+ + Sulfite + Oxidized thioredoxin  (cytosol)
   Genes: HMPREF9307_RS03600

8. L-methionine-S-oxide reductase, reversible, EC 1.8.4.13, 1.8.4.14
   L-Methionine Sulfoxide + Reduced thioredoxin <-> H2O + L-methionine + Oxidized thioredoxin  (cytosol)
   Genes: HMPREF9307_RS04540 or HMPREF9307_RS15345 or HMPREF9307_RS12960

9. Methionine Adenosyltransferase, EC 2.5.1.6
   ATP + H2O + L-methionine -> S-Adenosyl-L-methionine + phosphate + Diphosphate  (cytosol)
   Genes: HMPREF9307_RS14655

10. 5 methyltetrahydropteroyltriglutamate homocysteine S methyltransferase, EC 2.1.1.14
   5 Methyltetrahydropteroyltri L glutamate + L-homocysteine -> L-methionine + Tetrahydropteroyltri L glutamate  (cytosol)
   Genes: 883162.3.1186_20.peg or 883162.3.1612_20.peg

11. Serine acetyltransferase (EC 2.3.1.30)
   Acetyl-CoA + L-serine -> O-Acetyl-L-serine + CoA  (cytosol)
   Genes: 883162.3.2167_3.peg or 883162.3.2450_1.peg or 883162.3.2470_2.peg

12. L-Serine Ammonia-Lyase Ec:4.3.1.17
   L-serine -> Ammonium + Pyruvate  (cytosol)
   Genes: HMPREF9307_RS07385 and HMPREF9307_RS07390